SRR9220471.asm1 (Gibbons-Lab/2021_microbiome_course_data): Sterol Biosynthesis
Organism: an organism or community that the file does not name
4 reactions and 1 gene.
The model file names no subsystems; reactions are grouped by the subsystem or pathway that their identifiers have in BiGG, VMH, KEGG or MetaCyc, so a group may be only a fragment of its pathway.

reaction | equation | compartment | EC | gene rule | PMID
HMGCOAR: Hydroxymethylglutaryl CoA reductase | CoA + R Mevalonate + 2 NADP+ <=> 2 H+ + Hydroxymethylglutaryl CoA + 2 NADPH | cytosol | 1.1.1.34 | - | -
MEVK1: Mevalonate kinase  atp | ATP + R Mevalonate => R 5 Phosphomevalonate + ADP + H+ | cytosol | 2.7.1.36 | k141_12_20 | -
PMEVK: Phosphomevalonate kinase | R 5 Phosphomevalonate + ATP => R 5 Diphosphomevalonate + ADP | cytosol | 2.7.4.2 | - | -
DPMVD: Diphosphomevalonate decarboxylase | R 5 Diphosphomevalonate + ATP => ADP + CO2 + Isopentenyl diphosphate + Phosphate | cytosol | 4.1.1.33 | - | -